One subsystem of AGORA2 Helicobacter pylori OK310, a genome-scale metabolic model of Helicobacter pylori OK310, version 2.01: 31 reactions and 20 genes.
Reactions are grouped by the subsystem they have in other AGORA2 strains.

1. 3-deoxy-D-manno-octulosonic-acid 8-phosphate synthease, reversible, EC 2.5.1.55
   D-Arabinose 5-phosphate + H2O + Phosphoenolpyruvate <-> 3-Deoxy-D-manno-octulosonate 8-phosphate + phosphate  (cytoplasm)
   Genes: HPOK310_RS00015
   MetaNetX MNXR3176

2. 3-deoxy-manno-octulosonate-8-phosphatase, EC 3.1.3.45
   H2O + 3-Deoxy-D-manno-octulosonate 8-phosphate -> 3-Deoxy-D-manno-2-octulosonate + phosphate  (cytoplasm)
   Genes: WP_000593711.1 or HPOK310_RS07640
   MetaNetX MNXR3175

3. 3-deoxy-manno-octulosonate cytidylyltransferase, EC 2.7.7.38
   CTP + 3-Deoxy-D-manno-2-octulosonate -> CMP-3-deoxy-D-manno-octulosonate + Diphosphate  (cytoplasm)
   Genes: HPOK310_RS01195 or HPOK310_RS01115
   MetaNetX MNXR69298

4. 3-deoxy-D-manno-octulosonic acid transferase, EC 2.4.99.13
   CMP-3-deoxy-D-manno-octulosonate + KDO-lipid IV(A) <-> CMP + H+ + KDO(2)-lipid IV(A)  (cytoplasm)
   MetaNetX MNXR3620

5. Endotoxin Synthesis (lauroyl transferase), EC 2.3.1.-
   Dodecanoyl-ACP (n-C12:0ACP) + KDO(2)-lipid IV(A) -> acyl carrier protein + KDO(2)-lipid IV(A) with laurate  (cytoplasm)
   Genes: HPOK310_RS01445 or WP_015428686.1
   MetaNetX MNXR37169

6. Endotoxin Synthesis (myristoyl transferase), EC 2.3.1.-
   KDO(2)-lipid IV(A) with laurate + Myristoyl-ACP (n-C14:0ACP) -> acyl carrier protein + KDO(2)-lipid (A)  (cytoplasm)
   MetaNetX MNXR26675

7. heptosyltransferase I (LPS core synthesis), EC 2.4.1.-
   ADP-L-glycero-D-manno-heptose + KDO(2)-lipid (A) -> ADP + H+ + heptosyl-kdo2-lipidA  (cytoplasm)
   Genes: WP_015428685.1 or HPOK310_RS01440
   MetaNetX MNXR2941

8. heptosyltransferase II (LPS core synthesis), EC 2.4.1.-
   ADP-L-glycero-D-manno-heptose + heptosyl-kdo2-lipidA -> ADP + H+ + heptosyl-heptosyl-kdo2-lipidA  (cytoplasm)
   Genes: HPOK310_RS06125 or HPOK310_RS05635
   MetaNetX MNXR2942

9. LPS heptose kinase I (LPS core synthesis), EC 2.7.1.166
   ATP + heptosyl-heptosyl-kdo2-lipidA -> ADP + H+ + phospho-heptosyl-heptosyl-kdo2-lipidA  (cytoplasm)
   MetaNetX MNXR69227

10. heptosyltransferase III (LPS core synthesis), EC 2.4.1.-
   ADP-L-glycero-D-manno-heptose + phospho-heptosyl-heptosyl-kdo2-lipidA -> ADP + H+ + heptosyl-phospho-heptosyl-heptosyl-kdo2-lipidA  (cytoplasm)
   MetaNetX MNXR83108

11. LPS heptose kinase II (LPS core synthesis), EC 2.7.1.167
   ATP + heptosyl-phospho-heptosyl-heptosyl-kdo2-lipidA -> ADP + H+ + phospho-heptosyl-phospho-heptosyl-heptosyl-kdo2-lipidA  (cytoplasm)
   MetaNetX MNXR69228

12. 3-deoxy-D-manno-octulosonic acid transferase III (LPS core biosynthesis), EC 2.4.99.12
   CMP-3-deoxy-D-manno-octulosonate + phospho-heptosyl-phospho-heptosyl-heptosyl-kdo2-lipidA -> CMP + H+ + kdo-phospho-heptosyl-phospho-heptosyl-heptosyl-kdo2-lipidA  (cytoplasm)
   MetaNetX MNXR69478

13. rhamnosyltransferase I (LPS core biosynthesis), EC 2.4.1.-
   dTDP-L-rhamnose + kdo-phospho-heptosyl-phospho-heptosyl-heptosyl-kdo2-lipidA -> dTDP + H+ + inner core oligosaccharide lipid A (E coli)  (cytoplasm)
   MetaNetX MNXR94267

14. glucosyltransferase I (LPS core synthesis), EC 2.4.1.-
   inner core oligosaccharide lipid A (E coli) + UDPglucose -> glucosyl-inner core oligosaccharide lipid A + H+ + UDP  (cytoplasm)
   MetaNetX MNXR94192

15. galactosyltransferase I (LPS core synthesis), EC 2.4.1.-
   glucosyl-inner core oligosaccharide lipid A + UDPglucose -> galactosyl-glucosyl-inner core oligosaccharide lipid A + H+ + UDP  (cytoplasm)
   MetaNetX MNXR69104

16. glucosyltransferase II (LPS core synthesis), EC 2.4.1.-
   galactosyl-glucosyl-inner core oligosaccharide lipid A + UDPglucose -> glucosyl-galactosyl-glucosyl-inner core oligosaccharide lipid A + H+ + UDP  (cytoplasm)
   MetaNetX MNXR69158

17. glucosyltransferase III (LPS core synthesis), EC 2.4.1.-
   glucosyl-galactosyl-glucosyl-inner core oligosaccharide lipid A + UDPglucose -> glucosyl-glucosyl-galactosyl-glucosyl-inner core oligosaccharide lipid A + H+ + UDP  (cytoplasm)
   MetaNetX MNXR69159

18. heptosyltransferase IV (LPS core synthesis), EC 2.4.1.56
   ADP-L-glycero-D-manno-heptose + glucosyl-glucosyl-galactosyl-glucosyl-inner core oligosaccharide lipid A -> ADP + core oligosaccharide lipid A + H+  (cytoplasm)
   MetaNetX MNXR83109

19. 3-deoxy-D-manno-octulosonic acid transferase, EC 2.4.99.12
   CMP-3-deoxy-D-manno-octulosonate + 2,3,23-Tetrakis(beta-hydroxymyristoyl)-D-glucosaminyl-1,6-beta-D-glucosamine 1,4-bisphosphate -> CMP + H+ + KDO-lipid IV(A)  (cytoplasm)
   MetaNetX MNXR3619

20. 3-Deoxy-D-manno-octulosonate synthase, EC 4.1.2.23
   D-Arabinose + Pyruvate -> 3-Deoxy-D-manno-2-octulosonate  (cytoplasm)
   MetaNetX MNXR7083

21. sedoheptulose 7-phosphate isomerase (reversible), EC 5.3.1.-
   Sedoheptulose 7-phosphate <-> D-Glycero-D-manno-heptose 7-phosphate  (cytoplasm)
   MetaNetX MNXR19002

22. D-glycero-D-manno-heptose 7-phosphate kinase, EC 2.7.1.167, 2.7.7.70
   ATP + D-Glycero-D-manno-heptose 7-phosphate -> ADP + D-Glycero-D-manno-heptose 1,7-bisphosphate + H+  (cytoplasm)
   MetaNetX MNXR58824

23. D-glycero-D-manno-heptose 1,7-bisphosphate phosphatase, EC 3.1.3.82, 3.1.3.83
   D-Glycero-D-manno-heptose 1,7-bisphosphate + H2O -> D-Glycero-D-manno-heptose 1-phosphate + phosphate  (cytoplasm)
   Genes: HPOK310_RS02480
   MetaNetX MNXR2786

24. D-glycero-D-manno-hepose 1-phosphate adenyltransferase, EC 2.7.1.167, 2.7.7.70
   ATP + D-Glycero-D-manno-heptose 1-phosphate + H+ -> ADP-D-glycero-D-manno-heptose + Diphosphate  (cytoplasm)
   MetaNetX MNXR74523

25. ADP-D-glycero-D-manno-heptose epimerase, EC 5.1.3.20
   ADP-D-glycero-D-manno-heptose -> ADP-L-glycero-D-manno-heptose  (cytoplasm)
   Genes: HPOK310_RS02485
   MetaNetX MNXR74422

26. dTDP-4-dehydrorhamnose reductase, reversible, EC 1.1.1.133
   dTDP-4-dehydro-6-deoxy-L-mannose(2-) + H+ + NADPH <-> dTDP-L-rhamnose + NADP+  (cytoplasm)
   MetaNetX MNXR69950

27. UDP-3-O-acetylglucosamine deacetylase, EC 3.5.1.108
   H2O + UDP-3-O-(3-hydroxytetradecanoyl)-N-acetylglucosamine -> Acetate + UDP-3-O-(3-hydroxytetradecanoyl)-D-glucosamine  (cytoplasm)
   Genes: WP_015428778.1 or HPOK310_RS02025
   MetaNetX MNXR56025

28. UDP-3-O-(3-hydroxymyristoyl)glucosamine acyltransferase, EC 2.3.1.191
   (R)-3-Hydroxytetradecanoyl-[acyl-carrier protein] + UDP-3-O-(3-hydroxytetradecanoyl)-D-glucosamine -> acyl carrier protein + H+ + UDP-2,3-bis(3-hydroxytetradecanoyl)glucosamine  (cytoplasm)
   Genes: HPOK310_RS01020
   MetaNetX MNXR38093

29. Lipid A disaccaride synthase, EC 2.4.1.182
   2,3-Bis(3-hydroxytetradecanoyl)-beta-D-glucosaminyl 1-phosphate + UDP-2,3-bis(3-hydroxytetradecanoyl)glucosamine -> H+ + Lipid A Disaccharide + UDP  (cytoplasm)
   Genes: HPOK310_RS02445 or WP_015428843.1
   MetaNetX MNXR55674

30. Tetraacyldisaccharide 4kinase, EC 2.7.1.130
   ATP + Lipid A Disaccharide -> ADP + H+ + 2,3,23-Tetrakis(beta-hydroxymyristoyl)-D-glucosaminyl-1,6-beta-D-glucosamine 1,4-bisphosphate  (cytoplasm)
   Genes: HPOK310_RS01685 or WP_015428725.1
   MetaNetX MNXR5010

31. UDP-sugar hydrolase, EC 3.6.1.45
   H2O + UDP-2,3-bis(3-hydroxytetradecanoyl)glucosamine -> 2 H+ + 2,3-Bis(3-hydroxytetradecanoyl)-beta-D-glucosaminyl 1-phosphate + UMP  (cytoplasm)
   MetaNetX MNXR5314

Subsystem: Lipopolysaccharide biosynthesis